Glutathione metabolism in Helicobacter pylori UM045
Subsystem of AGORA2 Helicobacter pylori UM045, a genome-scale metabolic model of Helicobacter pylori UM045, version 2.01. It holds 8 reactions and 6 genes.
Reactions are grouped by the subsystem they have in other AGORA2 strains.

reaction | equation | compartment | EC | gene rule | PMID
(5-Glutamyl)-peptide:amino-acid 5-glutamyltransferase | L-3-Cyanoalanine + L-glutamate + H+ <=> gamma-Glutamyl-beta-cyanoalanine + H2O | cytoplasm | 2.3.2.2 | H268_RS0103685 | -
(5-Glutamyl)-peptide:amino-acid 5-glutamyltransferase | L-3-Cyanoalanine + L-glutamate + 2 H+ => gamma-Glutamyl-3-aminopropiononitrile + CO2 + H2O | cytoplasm | 2.3.2.2 | H268_RS0103685 | -
Alanyl Aminopeptidase (Cys-Gly) | L-cysteinylglycine + H2O => L-cysteine + Glycine | cytoplasm | 3.4.11.1, 3.4.11.2, 3.4.11.23, 3.4.13.-, 3.4.13.18 | H268_RS0107840 or H268_RS0101610 | -
Gamma-Glutamylcysteine Synthetase | ATP + L-cysteine + L-glutamate => ADP + gamma-L-Glutamyl-L-cysteine + H+ + phosphate | cytoplasm | 6.3.2.2 | - | -
Glutathione Synthetase | ATP + gamma-L-Glutamyl-L-cysteine + Glycine => ADP + Reduced glutathione + H+ + phosphate | cytoplasm | 6.3.2.3 | - | -
Glutathione:poly(4-glutamyl-cysteinyl)glycine 4-glutamylcysteinyltransferase | (gamma-Glutamylcysteine)n-glycine + Reduced glutathione <=> [Glu(-Cys)]n+1-Gly + Glycine | cytoplasm | - | WP_024118016.1 | -
Gamma-glutamyltransferase | L-cysteinylglycine + L-glutamate => Reduced glutathione + H2O | cytoplasm | 2.3.2.2 | H268_RS0103685 | -
trypanothione:hydroperoxide oxidoreductase | N1,N8-Bis(glutathionyl)spermidine + Hydroperoxide <=> H2O + ROH + Trypanothione disulfide | cytoplasm | - | WP_001921498.1 or WP_000412952.1 | -

Genes: H268_RS0103685, H268_RS0107840, H268_RS0101610, WP_024118016.1, WP_001921498.1, WP_000412952.1